Pyrimidine metabolism in Ligilactobacillus ruminis DPC 6832
Subsystem of Lactobacillus ruminis DPC 6832 (Tjmoutinho/Lactobacillus), a genome-scale metabolic model of Ligilactobacillus ruminis DPC 6832. It holds 37 reactions and 35 genes.
The model file names no subsystems; reactions are grouped by the subsystem or pathway that their identifiers have in BiGG, VMH, KEGG or MetaCyc, so a group may be only a fragment of its pathway.

- ATP + CMP + H+ <=> ADP + CDP in the cytosol. ATP:CMP phosphotransferase (EC 2.7.4.14, 2.7.4.25), encoded by 1402208_._3_._peg_._33.
- CDP + trdrd => H2O + dCDP + trdox in the cytosol. 2'-Deoxycytidine diphosphate:oxidized-thioredoxin 2'-oxidoreductase (EC 1.17.4.1), encoded by 1402208_._3_._peg_._1021 and 1402208_._3_._peg_._1022 and 1402208_._3_._peg_._1023.
- ATP + H+ + dCMP <=> ADP + dCDP in the cytosol. ATP:dCMP phosphotransferase (EC 2.7.4.14, 2.7.4.25), encoded by 1402208_._3_._peg_._33.
- NADPH + H+ + trdox <=> NADP + trdrd in the cytosol. NADPH:oxidized-thioredoxin oxidoreductase (EC 1.6.4.5, 1.8.1.9), encoded by 1402208_._3_._peg_._267 or 1402208_._3_._peg_._937.
- CTP + trdrd => H2O + dCTP + trdox in the cytosol. 2'-Deoxyuridine 5'-triphosphate:oxydized-thioredoxin 2'-oxidoreductase (EC 1.17.4.2), encoded by 1402208_._3_._peg_._311 or 1402208_._3_._peg_._312.
- UTP + trdrd => H2O + dUTP + trdox in the cytosol. 2'-Deoxyuridine 5'-triphosphate:oxydized-thioredoxin 2'-oxidoreductase (EC 1.17.4.2), encoded by 1402208_._3_._peg_._311 or 1402208_._3_._peg_._312.
- H2O + dUTP => PPi + 2 H+ + dUMP in the cytosol. dUTP nucleotidohydrolase (EC 3.6.1.19, 3.6.1.23), encoded by 1402208_._3_._peg_._1218 or 1402208_._3_._peg_._1749.
- ATP + Deoxyuridine <=> ADP + H+ + dUMP in the cytosol. ATP:deoxyuridine 5'-phosphotransferase (EC 2.7.1.21), encoded by 1402208_._3_._peg_._761.
- ATP + H+ + dUMP <=> ADP + dUDP in the cytosol. ATP:dUMP phosphotransferase (EC 2.7.4.4, 2.7.4.9), encoded by 1402208_._3_._peg_._1898 or 1402208_._3_._peg_._71.
- 5-10-Methylenetetrahydrofolate + dUMP => dTMP + Dihydrofolate in the cytosol. 5,10-Methylenetetrahydrofolate:dUMP C-methyltransferase (EC 2.1.1.45), encoded by 1402208_._3_._peg_._1986.
- ATP + Thymidine <=> ADP + H+ + dTMP in the cytosol. ATP:thymidine 5'-phosphotransferase (EC 2.7.1.21), encoded by 1402208_._3_._peg_._761.
- ATP + H+ + dTMP <=> ADP + dTDP in the cytosol. ATP:dTMP phosphotransferase (EC 2.7.4.12, 2.7.4.13, 2.7.4.9), encoded by 1402208_._3_._peg_._232.
- UDP + trdrd => H2O + dUDP + trdox in the cytosol. 2'-Deoxyuridine 5'-diphosphate:oxidized-thioredoxin 2'-oxidoreductase (EC 1.17.4.1), encoded by 1402208_._3_._peg_._1021 and 1402208_._3_._peg_._1022 and 1402208_._3_._peg_._1023.
- H2O + H+ + Cytosine => NH3 + Uracil in the cytosol. Cytosine aminohydrolase (EC 3.5.4.1), encoded by 1402208_._3_._peg_._1325.
- NAD + Hydrouracil <=> NADH + H+ + Uracil in the cytosol. 5,6-Dihydrouracil:NAD+ oxidoreductase (EC 1.3.1.1), encoded by 1402208_._3_._peg_._875.
- Uracil + ribose-5-phosphate => H2O + Pseudouridine 5'-phosphate in the cytosol. uracil hydro-lyase (adding D-ribose 5-phosphate;pseudouridine-5'-phosphate-forming) (EC 3.2.-.-, 4.2.1.70), encoded by 1402208_._3_._peg_._1933 and 1402208_._3_._peg_._39 and 1402208_._3_._peg_._685.
- Uracil + PRPP => PPi + H+ + UMP in the cytosol. UMP:diphosphate phospho-alpha-D-ribosyltransferase (EC 2.4.2.9), encoded by 1402208_._3_._peg_._1934 and 1402208_._3_._peg_._766.
- GTP + Uridine <=> GDP + H+ + UMP in the cytosol. GTP:uridine 5'-phosphotransferase (EC 2.7.1.48), encoded by 1402208_._3_._peg_._22.
- ATP + H+ + UMP <=> ADP + UDP in the cytosol. ATP:UMP phosphotransferase (EC 2.7.4.14, 2.7.4.22, 2.7.4.4), encoded by 1402208_._3_._peg_._1726 or (1402208_._3_._peg_._1898 or 1402208_._3_._peg_._71).
- ATP + Uridine <=> ADP + H+ + UMP in the cytosol. ATP:uridine 5'-phosphotransferase (EC 2.7.1.48), encoded by 1402208_._3_._peg_._22.
- ITP + Uridine <=> H+ + IDP + UMP in the cytosol. ITP:uridine 5'-phosphotransferase (EC 2.7.1.48), encoded by 1402208_._3_._peg_._22.
- ITP + Cytidine <=> CMP + H+ + IDP in the cytosol. ITP:cytidine 5'-phosphotransferase (EC 2.7.1.48), encoded by 1402208_._3_._peg_._33.
- H2O + H+ + dCMP => NH3 + dUMP in the cytosol. dCMP aminohydrolase (EC 3.5.4.12), encoded by 1402208_._3_._peg_._103.
- PRPP + Orotate => PPi + H+ + Orotidylic acid in the cytosol. Orotidine-5'-phosphate:diphosphate phospho-alpha-D-ribosyl-transferase (EC 2.4.2.10), encoded by 1402208_._3_._peg_._1941 or 1402208_._3_._peg_._509.
- H+ + Orotidylic acid => CO2 + UMP in the cytosol. orotidine-5'-phosphate carboxy-lyase (UMP-forming) (EC 4.1.1.23), encoded by 1402208_._3_._peg_._1940.
- H2O + S-Dihydroorotate <=> H+ + N-Carbamoyl-L-aspartate in the cytosol. (S)-Dihydroorotate amidohydrolase (EC 3.5.2.3), encoded by 1402208_._3_._peg_._1936.
- GTP + Cytidine <=> GDP + CMP + H+ in the cytosol. GTP:cytidine 5'-phosphotransferase (EC 2.7.1.-, 2.7.1.48), encoded by 1402208_._3_._peg_._22.
- H2O + ATP + L-Glutamine + UTP => ADP + Phosphate + L-Glutamate + CTP + 2 H+ in the cytosol. UTP:L-glutamine amido-ligase (ADP-forming) (EC 6.3.4.2), encoded by 1402208_._3_._peg_._1842 or 1402208_._3_._peg_._353.
- ATP + NH3 + UTP <=> ADP + Phosphate + CTP + 2 H+ in the cytosol. UTP:ammonia ligase(ADP-forming) (EC 6.3.4.2), encoded by 1402208_._3_._peg_._1842 or 1402208_._3_._peg_._353.
- H2O + H+ + 5-Methylcytosine => NH3 + Thymine in the cytosol. 5-Methylcytosine aminohydrolase (EC 3.5.4.1), encoded by 1402208_._3_._peg_._1325.
- NAD + Dihydrothymine <=> NADH + H+ + Thymine in the cytosol. 5,6-Dihydrothymine:NAD+ oxidoreductase (EC 1.3.1.1), encoded by 1402208_._3_._peg_._875.
- H2O + 2 ATP + L-Glutamine + H2CO3 => 2 ADP + Phosphate + L-Glutamate + 2 H+ + Carbamoylphosphate in the cytosol. hydrogen-carbonate:L-glutamine amido-ligase (ADP-forming, carbamate-phosphorylating) (EC 6.3.5.5), encoded by 1402208_._3_._peg_._1937 and 1402208_._3_._peg_._1938.
- L-Aspartate + Carbamoylphosphate => Phosphate + H+ + N-Carbamoyl-L-aspartate in the cytosol. Carbamoyl-phosphate:L-aspartate carbamoyltransferase (EC 2.1.3.2), encoded by 1402208_._3_._peg_._1935.
- ATP + Cytidine <=> ADP + CMP + H+ in the cytosol. ATP:cytidine 5'-phosphotransferase (EC 2.7.1.-, 2.7.1.213, 2.7.1.48), encoded by 1402208_._3_._peg_._22.
- UTP + Cytidine <=> UDP + CMP + H+ in the cytosol. UTP:cytidine 5'-phosphotransferase (EC 2.7.1.48), encoded by 1402208_._3_._peg_._22.
- H2O + H+ + Deoxycytidine => NH3 + Deoxyuridine in the cytosol. Deoxycytidine aminohydrolase (EC 3.5.4.14, 3.5.4.5), encoded by 1402208_._3_._peg_._154.
- H2O + H+ + Cytidine => NH3 + Uridine in the cytosol. Cytidine aminohydrolase (EC 3.5.4.5), encoded by 1402208_._3_._peg_._154.

Genes: 1402208_._3_._peg_._33, 1402208_._3_._peg_._311, 1402208_._3_._peg_._312, 1402208_._3_._peg_._1940, 1402208_._3_._peg_._1325, 1402208_._3_._peg_._103, 1402208_._3_._peg_._1941, 1402208_._3_._peg_._509, 1402208_._3_._peg_._1936, 1402208_._3_._peg_._22, 1402208_._3_._peg_._761, 1402208_._3_._peg_._875, 1402208_._3_._peg_._1933, 1402208_._3_._peg_._39, 1402208_._3_._peg_._685, 1402208_._3_._peg_._1934, 1402208_._3_._peg_._766, 1402208_._3_._peg_._1842, 1402208_._3_._peg_._353, 1402208_._3_._peg_._1935, 1402208_._3_._peg_._1937, 1402208_._3_._peg_._1938, 1402208_._3_._peg_._1898, 1402208_._3_._peg_._71, 1402208_._3_._peg_._154, 1402208_._3_._peg_._1021, 1402208_._3_._peg_._1022, 1402208_._3_._peg_._1023, 1402208_._3_._peg_._1726, 1402208_._3_._peg_._1218, 1402208_._3_._peg_._1749, 1402208_._3_._peg_._232, 1402208_._3_._peg_._267, 1402208_._3_._peg_._937, 1402208_._3_._peg_._1986